Glycerophospholipid metabolism in Limosilactobacillus reuteri
Subsystem of Lactobacillus reuteri strain 114q (Tjmoutinho/Lactobacillus), a genome-scale metabolic model of Limosilactobacillus reuteri. It holds 9 reactions and 6 genes.
The model file names no subsystems; reactions are grouped by the subsystem or pathway that their identifiers have in BiGG, VMH, KEGG or MetaCyc, so a group may be only a fragment of its pathway.

1. sn-Glycero-3-phosphocholine glycerophosphohydrolase, EC 3.1.4.2, 3.1.4.46
   H2O + Glycerophosphocholine -> H+ + Glycerol-3-phosphate + Choline  (cytosol)
   Genes: 1598_._327_._peg_._1893

2. sn-Glycerol-3-phosphate:NADP+ 2-oxidoreductase, EC 1.1.1.94
   NADP + Glycerol-3-phosphate <-> NADPH + H+ + Glycerone-phosphate  (cytosol)
   Genes: 1598_._327_._peg_._712 or 1598_._327_._peg_._712

3. sn-Glycerol-3-phosphate:NAD+ 2-oxidoreductase, EC 1.1.1.8, 1.1.1.94
   NAD + Glycerol-3-phosphate <-> NADH + H+ + Glycerone-phosphate  (cytosol)
   Genes: 1598_._327_._peg_._712 or 1598_._327_._peg_._712

4. Acyl-CoA:glycerone-phosphate O-acyltransferase, EC 2.3.1.42
   Glycerone-phosphate + Acyl-CoA <-> CoA + Acylglycerone phosphate  (cytosol)
   Genes: 1598_._327_._peg_._348

5. CTP:sn-glycerol-3-phosphate cytidylyltransferase, EC 2.7.7.39
   CTP + Glycerol-3-phosphate -> PPi + CDPglycerol  (cytosol)

6. ATP:choline phosphotransferase, EC 2.7.1.32
   ATP + Choline <-> ADP + H+ + Phosphocholine  (cytosol)
   Genes: 1598_._327_._peg_._2131

7. CTP:ethanolamine-phosphate cytidylyltransferase, EC 2.7.7.14
   CTP + Phosphoethanolamine <-> PPi + CDPethanolamine  (cytosol)
   Genes: 1598_._327_._peg_._1357

8. sn-Glycero-3-phosphoethanolamine glycerophosphohydrolase, EC 3.1.4.2, 3.1.4.46
   H2O + Glycerophosphoethanolamine -> H+ + Glycerol-3-phosphate + Aminoethanol  (cytosol)
   Genes: 1598_._327_._peg_._1893

9. ethanolamine ammonia-lyase (acetaldehyde-forming), EC 4.3.1.7
   Aminoethanol -> NH3 + Acetaldehyde  (cytosol)
   Genes: 1598_._327_._peg_._2025